Benzoate degradation in Dakarella massiliensis (metagenomic species pangenome msp_0474)
Subsystem of Gut microbiome atlas model msp_0474, a genome-scale metabolic model of Dakarella massiliensis (metagenomic species pangenome msp_0474). It holds 7 reactions.
The model file names no subsystems; reactions are grouped by the subsystem or pathway that their identifiers have in BiGG, VMH, KEGG or MetaCyc, so a group may be only a fragment of its pathway.

1. 4-hydroxybenzoate,NADPH:oxygen oxidoreductase (1-hydroxylating,, EC 1.14.13.64
   NADPH + O2 + 2 H+ + 4-Hydroxybenzoate → H2O + NADP + CO2 + Quinol  (cytosol)

2. Glutaconyl-1-CoA carboxy-lyase, EC 4.1.1.70
   H+ + Glutaconyl-1-CoA → CO2 + Crotonyl-CoA  (cytosol)

3. 2-Carboxy-2,5-dihydro-5-oxofuran-2-acetate lyase (decyclizing), EC 5.5.1.2
   4-Carboxymuconolactone ⇌ H+ + 3-Carboxy-cis,cis-muconate  (cytosol)

4. 4-Carboxymuconolactone carboxy-lyase, EC 4.1.1.44
   H+ + 4-Carboxymuconolactone ⇌ CO2 + 3-oxoadipate-enol-lactone  (cytosol)

5. 4-Carboxymethylbut-3-en-4-olide enol-lactonohydrolase, EC 3.1.1.24
   H2O + 3-oxoadipate-enol-lactone → H+ + 3-Oxoadipate  (cytosol)

6. benzoate 1,2-dioxygenase, EC 1.14.12.10
   NADH + O2 + H+ + Benzoate → NAD + cis-1,2-dihydroxybenzoate  (cytosol)

7. rxn03898, EC 1.14.12.10
   NADPH + O2 + H+ + Benzoate → NADP + cis-1,2-dihydroxybenzoate  (cytosol)